A KEGG organism pathway
Organism: Veillonella dispar (Prokaryotes > Bacteria > other Bacillota > Veillonella)
The steps and any description are KEGG's general ones. This genome's genes are matched to them by orthology.

Reaction sequence 1:
1) Acetyl-[acyl-carrier protein] + Malonyl-[acyl-carrier protein] => Acetoacetyl-[acp]. Acetyl-[acyl-carrier protein] + Malonyl-[acyl-carrier protein] <=> Acetoacetyl-[acp] + CO2 + Acyl-carrier protein (R04355, EC 2.3.1.179). Catalysed by 3-oxoacyl-[acyl-carrier-protein] synthase II: fabF (NCTC11831_01235).
2) Acetoacetyl-[acp] => (3R)-3-Hydroxybutanoyl-[acyl-carrier protein]. (3R)-3-Hydroxybutanoyl-[acyl-carrier protein] + NADP+ <=> Acetoacetyl-[acp] + NADPH + H+ (R04533, EC 1.1.1.100). Catalysed by 3-oxoacyl-[acyl-carrier protein] reductase: fabG_2 (NCTC11831_01238).
3) (3R)-3-Hydroxybutanoyl-[acyl-carrier protein] => But-2-enoyl-[acyl-carrier protein]. (3R)-3-Hydroxybutanoyl-[acyl-carrier protein] <=> But-2-enoyl-[acyl-carrier protein] + H2O (R04428, EC 4.2.1.59). Catalysed by 3-hydroxyacyl-[acyl-carrier-protein] dehydratase: fabZ (NCTC11831_01406).
4) But-2-enoyl-[acyl-carrier protein] => Butyryl-[acp]. Butyryl-[acp] + NAD+ <=> But-2-enoyl-[acyl-carrier protein] + NADH + H+ (R04429, EC 1.3.1.9). Catalysed by enoyl-[acyl-carrier protein] reductase II: NCTC11831_01240, NCTC11831_01247.
5) Butyryl-[acp] + Malonyl-[acyl-carrier protein] => 3-Oxohexanoyl-[acp]. Butyryl-[acp] + Malonyl-[acyl-carrier protein] <=> 3-Oxohexanoyl-[acp] + CO2 + Acyl-carrier protein (R04952, EC 2.3.1.179). Catalysed by 3-oxoacyl-[acyl-carrier-protein] synthase II: fabF.
6) 3-Oxohexanoyl-[acp] => (3R)-3-Hydroxyhexanoyl-[acyl-carrier protein]. (3R)-3-Hydroxyhexanoyl-[acyl-carrier protein] + NADP+ <=> 3-Oxohexanoyl-[acp] + NADPH + H+ (R04953, EC 1.1.1.100). Catalysed by 3-oxoacyl-[acyl-carrier protein] reductase: fabG_2.
7) (3R)-3-Hydroxyhexanoyl-[acyl-carrier protein] => trans-Hex-2-enoyl-[acp]. (3R)-3-Hydroxyhexanoyl-[acyl-carrier protein] <=> trans-Hex-2-enoyl-[acp] + H2O (R04954, EC 4.2.1.59). Catalysed by 3-hydroxyacyl-[acyl-carrier-protein] dehydratase: fabZ.
8) trans-Hex-2-enoyl-[acp] => Hexanoyl-[acp]. Hexanoyl-[acp] + NAD+ <=> trans-Hex-2-enoyl-[acp] + NADH + H+ (R04955, EC 1.3.1.9). Catalysed by enoyl-[acyl-carrier protein] reductase II: NCTC11831_01240, NCTC11831_01247.
9) Hexanoyl-[acp] + Malonyl-[acyl-carrier protein] => 3-Oxooctanoyl-[acp]. Hexanoyl-[acp] + Malonyl-[acyl-carrier protein] <=> 3-Oxooctanoyl-[acp] + CO2 + Acyl-carrier protein (R04957, EC 2.3.1.179). Catalysed by 3-oxoacyl-[acyl-carrier-protein] synthase II: fabF.
10) 3-Oxooctanoyl-[acp] => (3R)-3-Hydroxyoctanoyl-[acyl-carrier protein]. (3R)-3-Hydroxyoctanoyl-[acyl-carrier protein] + NADP+ <=> 3-Oxooctanoyl-[acp] + NADPH + H+ (R04536, EC 1.1.1.100). Catalysed by 3-oxoacyl-[acyl-carrier protein] reductase: fabG_2.
11) (3R)-3-Hydroxyoctanoyl-[acyl-carrier protein] => trans-Oct-2-enoyl-[acp]. (3R)-3-Hydroxyoctanoyl-[acyl-carrier protein] <=> trans-Oct-2-enoyl-[acp] + H2O (R04537, EC 4.2.1.59). Catalysed by 3-hydroxyacyl-[acyl-carrier-protein] dehydratase: fabZ.
12) trans-Oct-2-enoyl-[acp] => Octanoyl-[acp]. Octanoyl-[acp] + NAD+ <=> trans-Oct-2-enoyl-[acp] + NADH + H+ (R04958, EC 1.3.1.9). Catalysed by enoyl-[acyl-carrier protein] reductase II: NCTC11831_01240, NCTC11831_01247.
13) Octanoyl-[acp] + Malonyl-[acyl-carrier protein] => 3-Oxodecanoyl-[acp]. Octanoyl-[acp] + Malonyl-[acyl-carrier protein] <=> 3-Oxodecanoyl-[acp] + CO2 + Acyl-carrier protein (R04960, EC 2.3.1.179). Catalysed by 3-oxoacyl-[acyl-carrier-protein] synthase II: fabF.
14) 3-Oxodecanoyl-[acp] => (3R)-3-Hydroxydecanoyl-[acyl-carrier protein]. (3R)-3-Hydroxydecanoyl-[acyl-carrier protein] + NADP+ <=> 3-Oxodecanoyl-[acp] + NADPH (R04534, EC 1.1.1.100). Catalysed by 3-oxoacyl-[acyl-carrier protein] reductase: fabG_2.
15) (3R)-3-Hydroxydecanoyl-[acyl-carrier protein] => trans-Dec-2-enoyl-[acp]. (3R)-3-Hydroxydecanoyl-[acyl-carrier protein] <=> trans-Dec-2-enoyl-[acp] + H2O (R04535, EC 4.2.1.59). Catalysed by 3-hydroxyacyl-[acyl-carrier-protein] dehydratase: fabZ.
16) trans-Dec-2-enoyl-[acp] => Decanoyl-[acp]. Decanoyl-[acp] + NAD+ <=> trans-Dec-2-enoyl-[acp] + NADH + H+ (R04961, EC 1.3.1.9). Catalysed by enoyl-[acyl-carrier protein] reductase II: NCTC11831_01240, NCTC11831_01247.
17) Decanoyl-[acp] + Malonyl-[acyl-carrier protein] => 3-Oxododecanoyl-[acp]. Decanoyl-[acp] + Malonyl-[acyl-carrier protein] <=> 3-Oxododecanoyl-[acp] + CO2 + Acyl-carrier protein (R04963, EC 2.3.1.179). Catalysed by 3-oxoacyl-[acyl-carrier-protein] synthase II: fabF.
18) 3-Oxododecanoyl-[acp] => (3R)-3-Hydroxydodecanoyl-[acyl-carrier protein]. (3R)-3-Hydroxydodecanoyl-[acyl-carrier protein] + NADP+ <=> 3-Oxododecanoyl-[acp] + NADPH + H+ (R04964, EC 1.1.1.100). Catalysed by 3-oxoacyl-[acyl-carrier protein] reductase: fabG_2.
19) (3R)-3-Hydroxydodecanoyl-[acyl-carrier protein] => trans-Dodec-2-enoyl-[acp]. (3R)-3-Hydroxydodecanoyl-[acyl-carrier protein] <=> trans-Dodec-2-enoyl-[acp] + H2O (R04965, EC 4.2.1.59). Catalysed by 3-hydroxyacyl-[acyl-carrier-protein] dehydratase: fabZ.
20) trans-Dodec-2-enoyl-[acp] => Dodecanoyl-[acyl-carrier protein]. Dodecanoyl-[acyl-carrier protein] + NAD+ <=> trans-Dodec-2-enoyl-[acp] + NADH + H+ (R04724, EC 1.3.1.9). Catalysed by enoyl-[acyl-carrier protein] reductase II: NCTC11831_01240, NCTC11831_01247.
21) Dodecanoyl-[acyl-carrier protein] + Malonyl-[acyl-carrier protein] => 3-Oxotetradecanoyl-[acp]. Dodecanoyl-[acyl-carrier protein] + Malonyl-[acyl-carrier protein] <=> 3-Oxotetradecanoyl-[acp] + CO2 + Acyl-carrier protein (R04726, EC 2.3.1.179). Catalysed by 3-oxoacyl-[acyl-carrier-protein] synthase II: fabF.
22) 3-Oxotetradecanoyl-[acp] => (3R)-3-Hydroxytetradecanoyl-[acyl-carrier protein]. (3R)-3-Hydroxytetradecanoyl-[acyl-carrier protein] + NADP+ <=> 3-Oxotetradecanoyl-[acp] + NADPH + H+ (R04566, EC 1.1.1.100). Catalysed by 3-oxoacyl-[acyl-carrier protein] reductase: fabG_2.
23) (3R)-3-Hydroxytetradecanoyl-[acyl-carrier protein] => trans-Tetradec-2-enoyl-[acp]. (3R)-3-Hydroxytetradecanoyl-[acyl-carrier protein] <=> trans-Tetradec-2-enoyl-[acp] + H2O (R04568, EC 4.2.1.59). Catalysed by 3-hydroxyacyl-[acyl-carrier-protein] dehydratase: fabZ.
24) trans-Tetradec-2-enoyl-[acp] => Tetradecanoyl-[acp]. Tetradecanoyl-[acp] + NAD+ <=> trans-Tetradec-2-enoyl-[acp] + NADH + H+ (R04966, EC 1.3.1.9). Catalysed by enoyl-[acyl-carrier protein] reductase II: NCTC11831_01240, NCTC11831_01247.
25) Tetradecanoyl-[acp] + Malonyl-[acyl-carrier protein] => 3-Oxohexadecanoyl-[acp]. Tetradecanoyl-[acp] + Malonyl-[acyl-carrier protein] <=> 3-Oxohexadecanoyl-[acp] + CO2 + Acyl-carrier protein (R04968, EC 2.3.1.179). Catalysed by 3-oxoacyl-[acyl-carrier-protein] synthase II: fabF.
26) 3-Oxohexadecanoyl-[acp] => (3R)-3-Hydroxypalmitoyl-[acyl-carrier protein]. (3R)-3-Hydroxypalmitoyl-[acyl-carrier protein] + NADP+ <=> 3-Oxohexadecanoyl-[acp] + NADPH + H+ (R04543, EC 1.1.1.100). Catalysed by 3-oxoacyl-[acyl-carrier protein] reductase: fabG_2.
27) (3R)-3-Hydroxypalmitoyl-[acyl-carrier protein] => trans-Hexadec-2-enoyl-[acp]. (3R)-3-Hydroxypalmitoyl-[acyl-carrier protein] <=> trans-Hexadec-2-enoyl-[acp] + H2O (R04544, EC 4.2.1.59). Catalysed by 3-hydroxyacyl-[acyl-carrier-protein] dehydratase: fabZ.
28) trans-Hexadec-2-enoyl-[acp] => Hexadecanoyl-[acp]. Hexadecanoyl-[acp] + NAD+ <=> trans-Hexadec-2-enoyl-[acp] + NADH + H+ (R04969, EC 1.3.1.9). Catalysed by enoyl-[acyl-carrier protein] reductase II: NCTC11831_01240, NCTC11831_01247.

Reaction sequence 2 (genes listed for only part of it):
1) Acetyl-CoA => Malonyl-CoA. Reaction R00742. No gene is listed for this step.
2) Malonyl-CoA => Malonyl-[acyl-carrier protein]. Malonyl-CoA + Acyl-carrier protein <=> CoA + Malonyl-[acyl-carrier protein] (R01626, EC 2.3.1.39). Catalysed by [acyl-carrier-protein] S-malonyltransferase: fabD (NCTC11831_01239).
3) From the substrate of step 1: Acetyl-CoA => Acetyl-[acyl-carrier protein]. Reaction R01624. No gene is listed for this step.
4) Acetyl-[acyl-carrier protein] + Malonyl-[acyl-carrier protein] => Acetoacetyl-[acp]. Reaction R04355 (fabF), as in step 1 of reaction sequence 1.
Alternative to steps 3-4: Acetyl-CoA + Malonyl-[acyl-carrier protein] => Acetoacetyl-[acp]. Acetyl-CoA + Malonyl-[acyl-carrier protein] <=> Acetoacetyl-[acp] + CoA + CO2 (R10707, EC 2.3.1.180). Catalysed by 3-oxoacyl-[acyl-carrier-protein] synthase III: fabH (NCTC11831_01241).

Further reactions:
3-Oxohexanoyl-CoA <=> Butanoyl-CoA + Acetyl-CoA. Acetyl-CoA + Butanoyl-CoA <=> CoA + 3-Oxohexanoyl-CoA (R01177, EC 2.3.1.9). Catalysed by acetyl-CoA C-acetyltransferase: paaJ (NCTC11831_01287).
Acetoacetyl-CoA <=> Acetyl-CoA. 2 Acetyl-CoA <=> CoA + Acetoacetyl-CoA (R00238, EC 2.3.1.9). Catalysed by acetyl-CoA C-acetyltransferase: paaJ.
Hexadecanoic acid => Palmitoyl-CoA. ATP + Hexadecanoic acid + CoA <=> AMP + Palmitoyl-CoA + Diphosphate (R01280, EC 6.2.1.3). Catalysed by long-chain-fatty-acid---CoA ligase: ppsB (NCTC11831_01286).
Hexadecanoyl-[acp] => 3-Oxostearoyl-[acp]. Hexadecanoyl-[acp] + Malonyl-[acyl-carrier protein] <=> 3-Oxostearoyl-[acp] + Acyl-carrier protein + CO2 (R07762, EC 2.3.1.179). Catalysed by 3-oxoacyl-[acyl-carrier-protein] synthase II: fabF.
3-Oxostearoyl-[acp] => (3R)-3-Hydroxyoctadecanoyl-[acyl-carrier protein]. 3-Oxostearoyl-[acp] + NADPH + H+ <=> (3R)-3-Hydroxyoctadecanoyl-[acyl-carrier protein] + NADP+ (R07763, EC 1.1.1.100). Catalysed by 3-oxoacyl-[acyl-carrier protein] reductase: fabG_2.
(3R)-3-Hydroxyoctadecanoyl-[acyl-carrier protein] => (2E)-Octadecenoyl-[acp]. (3R)-3-Hydroxyoctadecanoyl-[acyl-carrier protein] <=> (2E)-Octadecenoyl-[acp] + H2O (R07764, EC 2.3.1.-, 4.2.1.-). Catalysed by 3-hydroxyacyl-[acyl-carrier-protein] dehydratase: fabZ.
(2E)-Octadecenoyl-[acp] => Octadecanoyl-[acyl-carrier protein]. (2E)-Octadecenoyl-[acp] + NADH + H+ <=> Octadecanoyl-[acyl-carrier protein] + NAD+ (R07765, EC 1.3.1.9). Catalysed by enoyl-[acyl-carrier protein] reductase II: NCTC11831_01240, NCTC11831_01247.

Name of this pathway: Fatty acid metabolism - Veillonella dispar
KEGG pathway vdn01212
Class: Pathway map

Modules complete in this genome:
beta-Oxidation, acyl-CoA synthesis (M00086)
Fatty acid biosynthesis, elongation (M00083)
